One subsystem of sf301 (PaulineGHG/aucomana), a genome-scale metabolic model of an organism or community that the file does not name: 4 reactions and 4 genes.

- nicotinamide + H2O => ammonium + nicotinate in the cytosol. Nicotinamide amidohydrolase, encoded by SF1455.
- nicotinate + ATP + 5-phospho-α-D-ribose 1-diphosphate + H2O => β-nicotinate D-ribonucleotide + diphosphate + ADP + phosphate in the cytosol. nicotinate phosphoribosyltransferase, encoded by SF0928.
- β-nicotinate D-ribonucleotide + ATP + H+ => nicotinate adenine dinucleotide + diphosphate in the cytosol. ATP:nicotinamide-nucleotide adenylyltransferase, encoded by SF0642.
- ATP + L-glutamine + nicotinate adenine dinucleotide + H2O => H+ + L-glutamate + AMP + diphosphate + NAD+ in the cytosol. NAD synthetase, encoded by SF1486.

Subsystem: NAD salvage pathway V (PNC V cycle)